Phenylalanine, tyrosine and tryptophan biosynthesis in Limosilactobacillus fermentum
Subsystem of Lactobacillus fermentum NB-22 (Tjmoutinho/Lactobacillus), a genome-scale metabolic model of Limosilactobacillus fermentum. It holds 5 reactions and 5 genes.
The model file names no subsystems; reactions are grouped by the subsystem or pathway that their identifiers have in BiGG, VMH, KEGG or MetaCyc, so a group may be only a fragment of its pathway.

1. ATP:shikimate 3-phosphotransferase (rxn01739_c), EC 2.7.1.71
   ATP + Shikimate ⇌ ADP + H+ + 3-phosphoshikimate  (cytosol)
   Genes: 1408443_._3_._peg_._776

2. 5-O-(1-Carboxyvinyl)-3-phosphoshikimate phosphate-lyase (chorismate-forming) (rxn01255_c), EC 4.2.3.5
   5-O--1-Carboxyvinyl-3-phosphoshikimate → Phosphate + Chorismate  (cytosol)
   Genes: 1408443_._3_._peg_._771

3. L-arogenate:2-oxoglutarate aminotransferase (rxn01270_c), EC 2.6.1.57, 2.6.1.78
   Oxaloacetate + Pretyrosine ⇌ L-Aspartate + Prephenate  (cytosol)
   Genes: 1408443_._3_._peg_._777

4. Prephenate:NAD+ oxidoreductase(decarboxylating) (rxn01268_c), EC 1.3.1.12
   NAD + Prephenate → NADH + CO2 + p-hydroxyphenylpyruvate  (cytosol)
   Genes: 1408443_._3_._peg_._774 or 1408443_._3_._peg_._775

5. Prephenate:NADP+ oxidoreductase(decarboxylating) (rxn01269_c), EC 1.3.1.13
   NADP + Prephenate → NADPH + CO2 + p-hydroxyphenylpyruvate  (cytosol)
   Genes: 1408443_._3_._peg_._774 or 1408443_._3_._peg_._775

Genes: 1408443_._3_._peg_._776, 1408443_._3_._peg_._774, 1408443_._3_._peg_._775, 1408443_._3_._peg_._771, 1408443_._3_._peg_._777